One subsystem of Lactobacillus plantarum strain JSA22 (Tjmoutinho/Lactobacillus), a genome-scale metabolic model of Lactiplantibacillus plantarum: 14 reactions and 20 genes.
The model file names no subsystems; reactions are grouped by the subsystem or pathway that their identifiers have in BiGG, VMH, KEGG or MetaCyc, so a group may be only a fragment of its pathway.

- H2O + NADP + 4-Oxobutanoate -> NADPH + Succinate + 2 H+ in the cytosol. Succinate-semialdehyde:NADP+ oxidoreductase (EC 1.2.1.16, 1.2.1.79), encoded by 1590_._306_._peg_._2805.
- H2O + N-Acetyl-L-aspartate <-> Acetate + L-Aspartate in the cytosol. N-Acetyl-L-aspartate amidohydrolase (EC 3.5.1.15), encoded by 1590_._306_._peg_._2393.
- H2O + ATP + L-Aspartate + L-Glutamine -> PPi + AMP + L-Glutamate + 2 H+ + L-Asparagine in the cytosol. L-aspartate:L-glutamine amido-ligase (AMP-forming) (EC 6.3.5.4), encoded by 1590_._306_._peg_._2800 or 1590_._306_._peg_._952.
- ATP + NH3 + L-Glutamate -> ADP + Phosphate + L-Glutamine + H+ in the cytosol. L-Glutamate:ammonia ligase (ADP-forming) (EC 6.3.1.2), encoded by 1590_._306_._peg_._1511.
- H2O + NADP + L-Glutamate <-> NADPH + NH3 + 2-Oxoglutarate + H+ in the cytosol. L-Glutamate:NADP+ oxidoreductase (deaminating) (EC 1.4.1.3, 1.4.1.4), encoded by 1590_._306_._peg_._1112.
- 2-Oxoglutarate + L-Aspartate <-> L-Glutamate + Oxaloacetate in the cytosol. L-Aspartate:2-oxoglutarate aminotransferase (EC 2.6.1.1), encoded by 1590_._306_._peg_._1214 or 1590_._306_._peg_._1376 or 1590_._306_._peg_._1378 or 1590_._306_._peg_._1647 or 1590_._306_._peg_._2444 or 1590_._306_._peg_._2445 or 1590_._306_._peg_._855.
- L-Glutamate + H+ -> CO2 + GABA in the cytosol. L-glutamate 1-carboxy-lyase (4-aminobutanoate-forming) (EC 4.1.1.15), encoded by 1590_._306_._peg_._3088.
- H2O + L-Asparagine -> NH3 + L-Aspartate in the cytosol. L-Asparagine amidohydrolase (EC 3.5.1.1, 3.5.1.38), encoded by 1590_._306_._peg_._2490.
- ATP + NH3 + L-Aspartate -> PPi + AMP + 2 H+ + L-Asparagine in the cytosol. L-Aspartate:ammonia ligase (AMP-forming) (EC 6.3.1.1, 6.3.5.4), encoded by 1590_._306_._peg_._932.
- ATP + L-Aspartate + Citrulline <-> PPi + AMP + 2 H+ + L-Argininosuccinate in the cytosol. L-Citrulline:L-aspartate ligase (AMP-forming) (EC 6.3.4.5), encoded by 1590_._306_._peg_._769.
- L-Argininosuccinate <-> L-Arginine + Fumarate in the cytosol. 2-(Nomega-L-arginino)succinate arginine-lyase (fumarate-forming) (EC 4.3.2.1), encoded by 1590_._306_._peg_._770.
- L-Aspartate <-> NH3 + Fumarate in the cytosol. L-Aspartate ammonia-lyase (EC 3.5.1.38, 4.3.1.1), encoded by 1590_._306_._peg_._2573.
- H2O + NAD + 4-Oxobutanoate -> NADH + Succinate + 2 H+ in the cytosol. Succinate-semialdehyde:NAD+ oxidoreductase (EC 1.2.1.16, 1.2.1.24), encoded by 1590_._306_._peg_._2805.
- H2O + 2 ATP + CO2 + NH3 <-> 2 ADP + Phosphate + 3 H+ + Carbamoylphosphate in the cytosol. Carbon-dioxide:ammonia ligase (ADP-forming,carbamate-phosphorylating) (EC 6.3.4.16, 6.3.4.16-), encoded by 1590_._306_._peg_._447.

Subsystem: Alanine, aspartate and glutamate metabolism